UMP biosynthesis III in Lactiplantibacillus plantarum WCFS1
Subsystem of LPL_RA11 (Devlin-Moyer/macaw), a genome-scale metabolic model of Lactiplantibacillus plantarum WCFS1. It holds 6 reactions and 11 genes.

- 2 ATP + L-glutamine + hydrogencarbonate + H2O => 2 ADP + carbamoyl phosphate + L-glutamate + 2 H+ + phosphate in the system. carbamoyl phosphate synthase;carbamoyl-phosphate synthetase;glutamine-dependent carbamoyl-phosphate synthase;carbamoyl-phosphate synthase (glutamine-hydrolysing);carbamoyl phosphate synthetase (EC 6.3.5.5), encoded by lp_0526 or lp_0527 or lp_1783 or lp_1784 or lp_2700 or lp_2701.
- carbamoyl phosphate + L-aspartate <=> N-carbamoyl-L-aspartate + H+ + phosphate in the system. aspartate carbamoyltransferase;aspartate transcarbamylase (EC 2.1.3.2), encoded by lp_2703.
- (S)-dihydroorotate + H2O <=> N-carbamoyl-L-aspartate + H+ in the system. dihydrooratase;dihydroorotase (EC 3.5.2.3), encoded by lp_2702.
- (S)-dihydroorotate + NAD+ => NADH + orotate + H+ in the system. dihydroorotate dehydrogenase (EC 1.3.1.14), encoded by lp_2699.
- orotidine 5'-phosphate + diphosphate <=> orotate + 5-phospho-alpha-D-ribose 1-diphosphate in the system. orotate phosphoribosyltransferase (EC 2.4.2.10), encoded by lp_2697.
- orotidine 5'-phosphate + H+ => CO2 + UMP in the system. orotidine 5'-phosphate decarboxylase;orotidine-5'-phosphate decarboxylase (EC 4.1.1.23), encoded by lp_2698.